Ribosome - Lactococcus lactis subsp. cremoris UC509.9
KEGG pathway lli03010
Organism: Lactococcus lactis subsp. cremoris UC509.9 (Prokaryotes > Bacteria > Bacilli > Lactococcus)
Derived from the reference map by orthology, which does not show that the pathway is active here.
Class: Genetic Information Processing > Translation

[Genes]
- uc509_rRNA10: small subunit ribosomal RNA [K01977]
- uc509_rRNA13: small subunit ribosomal RNA [K01977]
- uc509_rRNA16: small subunit ribosomal RNA [K01977]
- uc509_rRNA19: small subunit ribosomal RNA [K01977]
- uc509_rRNA2: small subunit ribosomal RNA [K01977]
- uc509_rRNA7: small subunit ribosomal RNA [K01977]
- uc509_rRNA12: large subunit ribosomal RNA [K01980]
- uc509_rRNA15: large subunit ribosomal RNA [K01980]
- uc509_rRNA18: large subunit ribosomal RNA [K01980]
- uc509_rRNA3: large subunit ribosomal RNA [K01980]
- uc509_rRNA6: large subunit ribosomal RNA [K01980]
- uc509_rRNA9: large subunit ribosomal RNA [K01980]
- uc509_rRNA1: 5S ribosomal RNA [K01985]
- uc509_rRNA11: 5S ribosomal RNA [K01985]
- uc509_rRNA14: 5S ribosomal RNA [K01985]
- uc509_rRNA17: 5S ribosomal RNA [K01985]
- uc509_rRNA4: 5S ribosomal RNA [K01985]
- uc509_rRNA5: 5S ribosomal RNA [K01985]
- uc509_rRNA8: 5S ribosomal RNA [K01985]
- rpsA (uc509_0854): 30S ribosomal protein S1 [K02945]
- rpsB (uc509_2129): 30S ribosomal protein S2 [K02967]
- rpsC (uc509_2073): 30S ribosomal protein S3 [K02982]
- rpsD (uc509_0292): 30S ribosomal protein S4 [K02986]
- rpsE (uc509_2061): 30S ribosomal protein S5 [K02988]
- rpsF (uc509_2170): 30S ribosomal protein S6 [K02990]
- rpsG (uc509_2239): 30S ribosomal protein S7 [K02992]
- rpsH (uc509_2064): 30S ribosomal protein S8 [K02994]
- rpsI (uc509_2228): 30S ribosomal protein S9 [K02996]
- rpsJ (uc509_2080): 30S ribosomal protein S10 [K02946]
- rpsK (uc509_2054): 30S ribosomal protein S11 [K02948]
- rpsL (uc509_2240): 30S ribosomal protein S12 [K02950]
- rpsM (uc509_2055): 30S ribosomal protein S13 [K02952]
- rpsN (uc509_2066): 30S ribosomal protein S14 [K02954]
- rpsO (uc509_1847): 30S ribosomal protein S15 [K02956]
- rpsP (uc509_1524): 30S ribosomal protein S16 [K02959]
- rpsQ (uc509_2070): 30S ribosomal protein S17 [K02961]
- rpsR (uc509_2168): 30S ribosomal protein S18 [K02963]
- rpsS (uc509_2075): 30S ribosomal protein S19 [K02965]
- rpsT (uc509_1686): 30S ribosomal protein S20 [K02968]
- rpsU (uc509_0242): 30S ribosomal protein S21 [K02970]
- rplA (uc509_1969): 50S ribosomal protein L1 [K02863]
- rplB (uc509_2076): 50S ribosomal protein L2 [K02886]
- rplC (uc509_2079): 50S ribosomal protein L3 [K02906]
- rplD (uc509_2078): 50S ribosomal protein L4 [K02926]
- rplE (uc509_2067): 50S ribosomal protein L5 [K02931]
- rplF (uc509_2063): 50S ribosomal protein L6 [K02933]
- rplI (uc509_0752): 50S ribosomal protein L9 [K02939]
- rplJ (uc509_1279): 50S ribosomal protein L10 [K02864]
- rplK (uc509_1970): 50S ribosomal protein L11 [K02867]
- rplL (uc509_1278): 50S ribosomal protein L7/L12 [K02935]
- rplM (uc509_2229): 50S ribosomal protein L13 [K02871]
- rplN (uc509_2069): 50S ribosomal protein L14 [K02874]
- rplO (uc509_2059): 50S ribosomal protein L15 [K02876]
- rplP (uc509_2072): 50S ribosomal protein L16 [K02878]
- rplQ (uc509_2052): 50S ribosomal protein L17 [K02879]
- rplR (uc509_2062): 50S ribosomal protein L18 [K02881]
- rplS (uc509_0907): 50S ribosomal protein L19 [K02884]
- rplT (uc509_1797): 50S ribosomal protein L20 [K02887]
- rplU (uc509_1080): 50S ribosomal protein L21 [K02888]
- rplV (uc509_2074): 50S ribosomal protein L22 [K02890]
- rplW (uc509_2077): 50S ribosomal protein L23 [K02892]
- rplX (uc509_2068): 50S ribosomal protein L24 [K02895]
- rpmA (uc509_1082): 50S ribosomal protein L27 [K02899]
- rpmB (uc509_0187): 50S ribosomal protein L28 [K02902]
- rpmC (uc509_2071): 50S ribosomal protein L29 [K02904]
- rpmD (uc509_2060): 50S ribosomal protein L30 [K02907]
- rpmE2 (uc509_1542): 50S ribosomal protein L31 type B [K02909]
- rpmF (uc509_0071): 50S ribosomal protein L32 [K02911]
- rpmG (uc509_0070): 50S ribosomal protein L33 [K02913]
- rpmG (uc509_0661): 50S ribosomal protein L33 [K02913]
- rpmG (uc509_2086a): 50S ribosomal protein L33 [K02913]
- rpmH (uc509_0120): 50S ribosomal protein L34 [K02914]
- rpmI (uc509_1798): 50S ribosomal protein L35 [K02916]
